Pathway: Two-component system - Rickettsia rickettsii Hino
KEGG pathway rrn02020
Organism: Rickettsia rickettsii Hino (Prokaryotes > Bacteria > Alphaproteobacteria > Rickettsia)
Derived from the reference map by orthology, which does not show that the pathway is active here.
Class: Environmental Information Processing > Signal transduction

Two-component signal transduction systems enable bacteria to sense, respond, and adapt to changes in their environment or in their intracellular state. Each two-component system consists of a sensor protein-histidine kinase (HK) and a response regulator (RR). In the prototypical two-component pathway, the sensor HK phosphorylates its own conserved His residue in response to a signal(s) in the environment. Subsequently, the phosphoryl group of HK is transferred onto a specific Asp residue on the RR. The activated RR can then effect changes in cellular physiology, often by regulating gene expression. Two-component pathways thus often enable cells to sense and respond to stimuli by inducing changes in transcription.

Interactions and regulation (reference wiring, genes placed by orthology)
  Key: -> activation, -| inhibition, => induced expression, =| repressed expression, --- binding, -+- dissociation, ..> indirect effect, -/- lost interaction, ... state change.
  Potassium cation is linked to RPJ_03300 [envZ] (relation type not given)
  RPJ_03300 [envZ] -> RPJ_03305 [ompR] (phosphorylation)
  Nitrogen is linked to RPJ_05220 [ntrY] (relation type not given)
  RPJ_05220 [ntrY] -> RPJ_04735 [ntrX] (phosphorylation)
  RPJ_01745 [pleC] -> pleD (phosphorylation)
  pleD is linked to 3',5'-Cyclic diGMP (relation type not given)

Genes
  RPJ_02010: Ubiquinol-cytochrome c reductase iron-sulfur subunit [K00411; EC 7.1.1.8]
  RPJ_02015: ubiquinol-cytochrome c reductase cytochrome b subunit [K00412]
  RPJ_02025: ubiquinol-cytochrome c reductase cytochrome c1 subunit [K00413]
  RPJ_01615: cyanide-insensitive cytochrome bd-type quinol oxidase subunit I [K00425; EC 7.1.1.7]
  RPJ_01620: cytochrome d ubiquinol oxidase subunit II [K00426; EC 7.1.1.7]
  RPJ_03750: glutamine synthetase [K01915; EC 6.3.1.2]
  RPJ_01920: heme O monooxygenase [K02259; EC 1.17.99.9]
  dnaA (RPJ_05060): chromosomal replication initiator protein [K02313]
  pleD (RPJ_01805): response regulator PleD [K02488; EC 2.7.7.65]
  RPJ_00940: endopeptidase [K04771; EC 3.4.21.107]
  RPJ_03300: osmolarity sensor protein EnvZ [K07638; EC 2.7.13.3]
  RPJ_03305: two-component system, OmpR family, phosphate regulon response regulator OmpR [K07659]
  RPJ_01745: sensory transduction protein kinase [K07716; EC 2.7.13.3]
  RPJ_01895: cytochrome c [K08738]
  RPJ_01715: outer membrane protein [K12340]
  RPJ_00600: two-component system, cell cycle response regulator CtrA [K13584]
  RPJ_05220: nitrogen regulation protein [K13598; EC 2.7.13.3]
  RPJ_04735: two-component system, NtrC family, nitrogen regulation response regulator NtrX [K13599]
